One subsystem of Path2Models BMID000000142428, a genome-scale metabolic model of Acinetobacter baumannii (strain TCDC-AB0715): 12 reactions and 18 genes.
The model assigns no subsystems; reactions are grouped by the KEGG pathway of their KEGG reaction, so a group may be only a fragment of its pathway. Arrows are two-way because the pipeline did not curate directions.

1. R07765, EC 1.3.1.93
   H(+) + NADH(2-) + (2E)-Octadecenoyl-[acp] <-> Octadecanoyl-[acyl-carrier protein] + NAD(+)  (intracellular)
   Genes: ABTW07_0572

2. Acyl-[acyl-carrier-protein],hydrogen-donor:oxygen oxidoreductase, EC 1.14.19.2
   Oleoyl-[acyl-carrier protein] + 2 H2O + an oxidized electron acceptor <-> Octadecanoyl-[acyl-carrier protein] + AH2 + dioxygen  (intracellular)
   Genes: ABTW07_3348

3. steroyl-CoA,hydrogen-donor:oxygen oxidoreductase, EC 1.14.19.1
   2 H(+) + 2 ferrocytochrome b5 + stearoyl-CoA(4-) + dioxygen <-> 2 ferricytochrome b5 + 2 H2O + oleoyl-CoA(4-)  (intracellular)
   Genes: ABTW07_3348

4. Oleoyl-CoA hydrolase, EC 3.1.2.-, 3.1.2.2, 3.1.2.20
   H2O + oleoyl-CoA(4-) <-> H(+) + CoA + oleate  (intracellular)
   Genes: ABTW07_3502 or ABTW07_1075

5. R07764, EC 4.2.1.134
   H2O + (2E)-Octadecenoyl-[acp] <-> 3-Hydroxyoctadecanoyl-[acp]  (intracellular)
   Genes: ABTW07_2295

6. R07763, EC 1.1.1.100
   H(+) + 3-Oxostearoyl-[acp] + NADPH <-> 3-Hydroxyoctadecanoyl-[acp] + NADP(+)  (intracellular)
   Genes: ABTW07_0562 or ABTW07_0807 or ABTW07_1613 or ABTW07_2182 or ABTW07_2453

7. R07759, EC 1.1.1.-, 1.1.1.211, 1.1.1.330
   H(+) + 3-oxooctadecanoyl-CoA(4-) + NADPH <-> 3-hydroxyoctadecanoyl-CoA(4-) + NADP(+)  (intracellular)
   Genes: ABTW07_0562 or ABTW07_0807 or ABTW07_1613 or ABTW07_2182 or ABTW07_2453

8. R07762, EC 2.3.1.179, 2.3.1.199, 2.3.1.41
   CO(2) + 3-Oxostearoyl-[acp] + holo-[acyl-carrier protein] <-> carboxyacetyl-[acyl-carrier protein] + palmitoyl-[acyl-carrier protein]  (intracellular)
   Genes: ABTW07_0563 or ABTW07_0113 or ABTW07_0560 or ABTW07_0844

9. R07951, EC 4.2.1.-
   H2O + (2E,6Z,9Z,12Z,15Z,18Z)-Tetracosahexa-2,6,9,12,15,18-enoyl-CoA <-> (6Z,9Z,12Z,15Z,18Z)-3-Hydroxytetracosapenta-6,9,12,15,18-enoyl-CoA  (intracellular)
   Genes: ABTW07_0352 or ABTW07_3321

10. Palmitoyl-CoA hydrolase, EC 3.1.2.2, 3.1.2.22
   H2O + palmitoyl-CoA <-> H(+) + palmitate + CoA  (intracellular)
   Genes: ABTW07_3395 or ABTW07_3502 or ABTW07_1075 or ABTW07_0215

11. Stearoyl-CoA hydrolase, EC 3.1.2.2, 3.1.2.20
   H2O + stearoyl-CoA(4-) <-> H(+) + CoA + stearate  (intracellular)
   Genes: ABTW07_3502 or ABTW07_1075

12. R07935, EC 4.2.1.-, 4.2.1.74
   H2O + (2E,6Z,9Z,12Z,15Z,18Z,21Z)-Tetracosahepta-2,6,9,12,15,18,21-enoyl- CoA <-> (6Z,9Z,12Z,15Z,18Z,21Z)-3-Hydroxytetracosahexa-6,9,12,15,18,21- enoyl-CoA  (intracellular)
   Genes: ABTW07_0352 or ABTW07_3321

Genes: ABTW07_0572, ABTW07_2295, ABTW07_0563, ABTW07_0113, ABTW07_0560, ABTW07_0844, ABTW07_0562, ABTW07_0807, ABTW07_1613, ABTW07_2182, ABTW07_2453, ABTW07_0352, ABTW07_3321, ABTW07_3395, ABTW07_3502, ABTW07_1075, ABTW07_0215, ABTW07_3348

Subsystem: Biosynthesis of unsaturated fatty acids